Pathway: Naphthalene degradation - Pseudomonas protegens Cab57
KEGG pathway ppro00626
Organism: Pseudomonas protegens Cab57 (Prokaryotes > Bacteria > other Gammaproteobacteria > Pseudomonas)
The steps and any description are KEGG's general ones. This genome's genes are matched to them by orthology.
Class: Metabolism > Xenobiotics biodegradation and metabolism

## Reactions
  1-Hydroxymethylnaphthalene => 1-Naphthaldehyde. 1-Hydroxymethylnaphthalene + NAD+ <=> 1-Naphthaldehyde + NADH + H+ (R06917, EC 1.1.1.1). Catalysed by S-(hydroxymethyl)glutathione dehydrogenase / alcohol dehydrogenase: PPC_1239; alcohol dehydrogenase: PPC_1453.
  (2-Naphthyl)methanol => 2-Naphthaldehyde. (2-Naphthyl)methanol + NAD+ <=> 2-Naphthaldehyde + NADH + H+ (R06927, EC 1.1.1.1). Catalysed by S-(hydroxymethyl)glutathione dehydrogenase / alcohol dehydrogenase: PPC_1239; alcohol dehydrogenase: PPC_1453.
